Reactions with no subsystem in Ligilactobacillus salivarius (part 1 of 2)
Subsystem of Lactobacillus salivarius strain CCuG47825 (Tjmoutinho/Lactobacillus), a genome-scale metabolic model of Ligilactobacillus salivarius. It holds 271 reactions and 213 genes.

reaction | equation | compartment | EC | gene rule | PMID
rxn00390_c: N-Acyl-L-aspartate amidohydrolase | H2O + N-Acyl-L-aspartate <-> L-Aspartate + Carboxylic acid | cytosol | 3.5.1.15 | 1624__SBML_DOT>SBML_DOT__peg_._299 or 1624__SBML_DOT>SBML_DOT__peg_._747 | -
rxn12637_c: aminopeptidase | H2O + gly-asp-L <-> Glycine + L-Aspartate | cytosol | 3.4.13.18 | 1624__SBML_DOT>SBML_DOT__peg_._2013 or 1624__SBML_DOT>SBML_DOT__peg_._1504 | -
rxn12846_c: Gly-Phe aminopeptidase | H2O + Gly-Phe <-> Glycine + L-Phenylalanine | cytosol | 3.4.11.2 | 1624__SBML_DOT>SBML_DOT__peg_._2013 or 1624__SBML_DOT>SBML_DOT__peg_._1504 | -
rxn12641_c: aminopeptidase | H2O + L-alanylglycine <-> Glycine + L-Alanine | cytosol | 3.4.13.18 | 1624__SBML_DOT>SBML_DOT__peg_._2013 or 1624__SBML_DOT>SBML_DOT__peg_._1504 | -
rxn12847_c: Gly-Try aminopeptidase | H2O + Gly-Tyr <-> Glycine + L-Tyrosine | cytosol | 3.4.11.2 | 1624__SBML_DOT>SBML_DOT__peg_._2013 or 1624__SBML_DOT>SBML_DOT__peg_._1504 | -
rxn12646_c: aminopeptidase | H2O + Gly-Gln <-> Glycine + L-Glutamine | cytosol | 3.4.13.18 | 1624__SBML_DOT>SBML_DOT__peg_._2013 or 1624__SBML_DOT>SBML_DOT__peg_._1504 | -
rxn12844_c: Gly-Cys aminopeptidase | H2O + Gly-Cys <-> Glycine + L-Cysteine | cytosol | 3.4.11.2 | 1624__SBML_DOT>SBML_DOT__peg_._2013 or 1624__SBML_DOT>SBML_DOT__peg_._1504 | -
rxn12634_c: methionyl aminopeptidase | H2O + gly-glu-L <-> L-Glutamate + Glycine | cytosol | - | 1624__SBML_DOT>SBML_DOT__peg_._2013 or 1624__SBML_DOT>SBML_DOT__peg_._1504 | -
rxn01210_c: 10-Formyltetrahydrofolate:L-glutamate ligase (ADP-forming) | ATP + L-Glutamate + 10-Formyltetrahydrofolate -> ADP + Phosphate + H+ + 10-Formyl-THF-L-glutamate | cytosol | 6.3.2.12, 6.3.2.17 | 1624__SBML_DOT>SBML_DOT__peg_._1045 and 1624__SBML_DOT>SBML_DOT__peg_._1045 | -
rxn12640_c: methionyl aminopeptidase | H2O + ala-L-glu-L <-> L-Glutamate + L-Alanine | cytosol | - | 1624__SBML_DOT>SBML_DOT__peg_._2013 or 1624__SBML_DOT>SBML_DOT__peg_._1504 | -
rxn02339_c: 4-Hydroxy-L-glutamate:2-oxoglutarate aminotransferase | 2-Oxoglutarate + 4-Hydroxy-L-glutamate <-> L-Glutamate + 4-Hydroxy-2-oxoglutarate | cytosol | 2.6.1.23 | 1624__SBML_DOT>SBML_DOT__peg_._1678 or 1624__SBML_DOT>SBML_DOT__peg_._310 or 1624__SBML_DOT>SBML_DOT__peg_._762 | -
rxn00181_c: ATP:L-glutamate 1-phosphotransferase | ATP + L-Glutamate + H+ <-> ADP + L-Glutamyl 1-phosphate | cytosol | 2.7.2.13 | 1624__SBML_DOT>SBML_DOT__peg_._1417 | -
bio1: GramPositiveBiomass auto biomass | 41.2914 ATP + 0.00793966 NAD + 0.00793966 NADP + 0.00793966 CoA + 0.00793966 FAD + 0.00793966 Pyridoxal phosphate + 0.00793966 S-Adenosyl-L-methionine + 0.261005 L-Glutamate + 0.00793966 Heme + 0.00793966 Mn2+ + 0.409331 Glycine + 0.00793966 Zn2+ + 0.267561 L-Alanine + 0.0424026 GTP + 0.323695 L-Lysine + 0.148326 L-Aspartate + 0.00793966 GSH + 0.00793966 Sulfate + 0.193398 L-Arginine + 0.0261242 CTP + 0.261005 L-Glutamine + 0.216753 L-Serine + 0.00793966 TPP + 0.00793966 Cu2+ + 0.113498 L-Methionine + 0.0282247 UTP + 0.00793966 Ca2+ + 0.0544956 L-Tryptophan + 0.176189 L-Phenylalanine + 41.257 H+ + 0.11104 L-Tyrosine + 0.056954 L-Cysteine + 0.00793966 Tetrahydrofolate + 0.00793966 Cl- + 0.34746 L-Leucine + 0.0180487 dATP + 0.00793966 Putrescine + 0.0819482 L-Histidine + 0.161028 L-Proline + 0.148326 L-Asparagine + 0.00793966 Co2+ + 0.307716 L-Valine + 0.186842 L-Threonine + 0.00793966 Calomide + 0.00793966 10-Formyltetrahydrofolate + 0.00793966 K+ + 0.00793966 Riboflavin + 0.00882947 dGTP + 0.00793966 Mg + 0.00793966 Spermidine + 0.270429 L-Isoleucine + 0.00793966 5-Methyltetrahydrofolate + 0.00882947 dCTP + 0.0180487 TTP + 0.00793966 Siroheme + 0.00180606 Bactoprenyl diphosphate + 0.00793966 Fe2+ + 0.00793966 fe3 + 0.00180606 tcam + 0.00793966 ACP + 0.00793966 2-Demethylmenaquinone 8 + 0.00793966 Menaquinone 8 + 0.00858713 phosphatidylethanolamine dioctadecanoyl + 0.00858713 Phosphatidylglycerol dioctadecanoyl + 0.00793966 Ubiquinone-8 + 0.00180606 Peptidoglycan polymer (n subunits) + 0.00180606 glycerol teichoic acid (n=45), linked, unsubstituted + 0.00180606 glycerol teichoic acid (n=45), linked, D-ala substituted + 0.00180606 glycerol teichoic acid (n=45), linked, glucose substituted + 0.00858713 Diisoheptadecanoylphosphatidylethanolamine + 0.00858713 Dianteisoheptadecanoylphosphatidylethanolamine + 0.00858713 Diisoheptadecanoylphosphatidylglycerol + 0.00858713 Dianteisoheptadecanoylphosphatidylglycerol + 0.00180606 Stearoyllipoteichoic acid (n=24), linked, unsubstituted + 0.00180606 Isoheptadecanoyllipoteichoic acid (n=24), linked, unsubstituted + 0.00180606 Anteisoheptadecanoyllipoteichoic acid (n=24), linked, unsubstituted + 0.00180606 Stearoyllipoteichoic acid (n=24), linked, glucose substituted + 0.00180606 Isoheptadecanoyllipoteichoic acid (n=24), linked, glucose substituted + 0.00180606 Anteisoheptadecanoyllipoteichoic acid (n=24), linked, glucose substituted + 0.00180606 Stearoyllipoteichoic acid (n=24), linked, N-acetyl-D-glucosamine + 0.00180606 Isoheptadecanoyllipoteichoic acid (n=24), linked, N-acetyl-D-glucosamine + 0.00180606 Anteisoheptadecanoyllipoteichoic acid (n=24), linked, N-acetyl-D-glucosamine + 0.00180606 Stearoyllipoteichoic acid (n=24), linked, D-alanine substituted + 0.00180606 Isoheptadecanoyllipoteichoic acid (n=24), linked, D-alanine substituted + 0.00180606 Anteisoheptadecanoyllipoteichoic acid (n=24), linked, D-alanine substituted + 0.00858713 Stearoylcardiolipin (B. subtilis) + 0.00858713 Isoheptadecanoylcardiolipin (B. subtilis) + 0.00858713 Anteisoheptadecanoylcardiolipin (B. subtilis) + Protein biosynthesis + DNA replication + RNA transcription -> 45.354 H2O + 41.257 ADP + 41.2491 Phosphate + 0.184903 PPi + 0.00793966 Dimethylbenzimidazole + 0.00793966 Cobinamide + Biomass + 0.00793966 apo-ACP + 0.00722423 Peptidoglycan polymer (n-1 subunits) | cytosol | - | - | -
rxn10199_c: Peptidoglycan subunit synthesis | Undecaprenyl-diphospho-N-acetylmuramoyl--N-acetylglucosamine-L-ala-D-glu-meso-2-6-diaminopimeloyl-D-ala-D-ala + Peptidoglycan polymer (n-1 subunits) <-> Bactoprenyl diphosphate + Peptidoglycan polymer (n subunits) | cytosol | - | 1624__SBML_DOT>SBML_DOT__peg_._480 or 1624__SBML_DOT>SBML_DOT__peg_._967 | -
rxn10196_c: Teichoic acid (D-alanine substituted) export | Prenol-45n teichoic acid-alanine substituted + Peptidoglycan polymer (n-1 subunits) -> H+ + Undecaprenylphosphate + glycerol teichoic acid (n=45), linked, D-ala substituted | cytosol | 3.6.3.40 | - | -
rxn10195_c: Teichoic acid (glucose substituted) export | Prenol-45n teichoic acid-glucose substituted + Peptidoglycan polymer (n-1 subunits) -> H+ + Undecaprenylphosphate + glycerol teichoic acid (n=45), linked, glucose substituted | cytosol | 3.6.3.40 | - | -
rxn10194_c: Teichoic acid (unsubstituted) export | Prenol-45n teichoic acid + Peptidoglycan polymer (n-1 subunits) -> H+ + Undecaprenylphosphate + glycerol teichoic acid (n=45), linked, unsubstituted | cytosol | 3.6.3.40 | - | -
rxn12644_c: methionyl aminopeptidase | H2O + ala-L-Thr-L <-> L-Alanine + L-Threonine | cytosol | - | 1624__SBML_DOT>SBML_DOT__peg_._2013 or 1624__SBML_DOT>SBML_DOT__peg_._1504 | -
rxn12639_c: aminopeptidase | H2O + Ala-Gln <-> L-Alanine + L-Glutamine | cytosol | 3.4.13.18 | 1624__SBML_DOT>SBML_DOT__peg_._2013 or 1624__SBML_DOT>SBML_DOT__peg_._1504 | -
rxn12633_c: aminopeptidase | H2O + ala-L-asp-L <-> L-Alanine + L-Aspartate | cytosol | 3.4.13.18 | 1624__SBML_DOT>SBML_DOT__peg_._2013 or 1624__SBML_DOT>SBML_DOT__peg_._1504 | -
rxn12642_c: aminopeptidase | H2O + Ala-His <-> L-Alanine + L-Histidine | cytosol | 3.4.13.18 | 1624__SBML_DOT>SBML_DOT__peg_._2013 or 1624__SBML_DOT>SBML_DOT__peg_._1504 | -
rxn12636_c: methionyl aminopeptidase | H2O + H+ + met-L-ala-L <-> L-Alanine + L-Methionine | cytosol | - | 1624__SBML_DOT>SBML_DOT__peg_._2013 or 1624__SBML_DOT>SBML_DOT__peg_._1504 | -
rxn12635_c: aminopeptidase | H2O + Gly-Met <-> Glycine + L-Methionine | cytosol | 3.4.13.18 | 1624__SBML_DOT>SBML_DOT__peg_._2013 or 1624__SBML_DOT>SBML_DOT__peg_._1504 | -
rxn12845_c: Gly-Leu aminopeptidase | H2O + Gly-Leu <-> Glycine + L-Leucine | cytosol | 3.4.11.2 | 1624__SBML_DOT>SBML_DOT__peg_._2013 or 1624__SBML_DOT>SBML_DOT__peg_._1504 | -
rxn03094_c: Glycodeoxycholate amidohydrolase | H2O + Glycodeoxycholate <-> Glycine + Deoxycholate | cytosol | 3.5.1.24 | 1624__SBML_DOT>SBML_DOT__peg_._1969 or 1624__SBML_DOT>SBML_DOT__peg_._929 | -
rxn12645_c: methionyl aminopeptidase | H2O + gly-asn-L <-> Glycine + L-Asparagine | cytosol | - | 1624__SBML_DOT>SBML_DOT__peg_._2013 or 1624__SBML_DOT>SBML_DOT__peg_._1504 | -
rxn03095_c: Taurodeoxycholate amidohydrolase | H2O + Taurodeoxycholate <-> Taurine + Deoxycholate | cytosol | 3.5.1.24 | 1624__SBML_DOT>SBML_DOT__peg_._1969 or 1624__SBML_DOT>SBML_DOT__peg_._929 | -
rxn09310_c: thiazole phosphate synthesis | ATP + L-Tyrosine + L-Cysteine + 1-deoxy-D-xylulose5-phosphate -> H2O + CO2 + PPi + AMP + L-Alanine + 2 H+ + 4-Methyl-5--2-phosphoethyl-thiazole + 4-Hydroxy-benzylalcohol | cytosol | - | 1624__SBML_DOT>SBML_DOT__peg_._1866 or 1624__SBML_DOT>SBML_DOT__peg_._1867 or 1624__SBML_DOT>SBML_DOT__peg_._889 | -
rxn06062_c: O-Acylcarnitine acylhydrolase | H2O + O-Acylcarnitine <-> Carboxylic acid + H+ + Carnitine | cytosol | 3.1.1.28 | 1624__SBML_DOT>SBML_DOT__peg_._1441 | -
rxn05824_c: Acyl-CoA hydrolase | H2O + Acyl-CoA <-> CoA + Carboxylic acid + 2 H+ | cytosol | 3.1.2.18, 3.1.2.19, 3.1.2.20 | 1624__SBML_DOT>SBML_DOT__peg_._81 | -
rxn07056_c: rxn07056 | H2O + Amide <-> NH3 + Carboxylic acid | cytosol | 3.5.1.1, 3.5.1.12, 3.5.1.19 | 1624__SBML_DOT>SBML_DOT__peg_._1788 or 1624__SBML_DOT>SBML_DOT__peg_._545 | -
rxn05457_c: [Acyl-carrier-protein] acetyltransferase | CoA + Myristoyl-ACP <-> Myristoyl-CoA + ACP | cytosol | - | 1624__SBML_DOT>SBML_DOT__peg_._461 | -
rxn05459_c: stearyl-ACP:[acyl-carrier-protein] transferase | CoA + H+ + Octodecanoyl-ACP <-> strcoa + ACP | cytosol | 2.3.1.3 | 1624__SBML_DOT>SBML_DOT__peg_._461 | -
rxn05453_c: 13-methyl-tetra-decanoyl-ACP:[acyl-carrier-protein] transferase | CoA + 2 H+ + 13-methyl-tetra-decanoyl-ACP <-> fa3coa + ACP | cytosol | 2.3.1.0 | 1624__SBML_DOT>SBML_DOT__peg_._461 | -
rxn05358_c: 2-methylbutanoyl-CoA:[acyl-carrier-protein] transferase | 2-Methylbutyryl-CoA + ACP <-> CoA + H+ + 2-methylbutyryl-ACP | cytosol | 2.3.1.0 | 1624__SBML_DOT>SBML_DOT__peg_._461 | -
rxn05359_c: 4-methyl-3-oxo-hexanoyl-ACP:malonyl-[acyl-carrier-protein] C-acyltransferase (decarboxylating) | Malonyl-acyl-carrierprotein- + 2-methylbutyryl-ACP -> CO2 + ACP + 4-methyl-3-oxo-hexanoyl-ACP | cytosol | 2.3.1.0 | (1624__SBML_DOT>SBML_DOT__peg_._1330 or 1624__SBML_DOT>SBML_DOT__peg_._459) and 1624__SBML_DOT>SBML_DOT__peg_._463 | -
rxn05408_c: 2-methylpropionyl-CoA:[acyl-carrier-protein] transferase | Isobutyryl-CoA + ACP <-> CoA + H+ + isobutyryl-ACP | cytosol | 2.3.1.0 | 1624__SBML_DOT>SBML_DOT__peg_._461 | -
rxn05409_c: 2-methylpropionyl-ACP:malonyl-[acyl-carrier-protein] C-acyltransferase (decarboxylating) | Malonyl-acyl-carrierprotein- + isobutyryl-ACP -> CO2 + ACP + 4-methyl-3-oxo-pentanoyl-ACP | cytosol | 2.3.1.0 | (1624__SBML_DOT>SBML_DOT__peg_._1330 or 1624__SBML_DOT>SBML_DOT__peg_._459) and 1624__SBML_DOT>SBML_DOT__peg_._463 | -
rxn05452_c: 14-methyl-hexa-decanoyl-ACP:[acyl-carrier-protein] transferase | CoA + 2 H+ + 14-methyl-hexa-decanoyl-ACP <-> fa12coa + ACP | cytosol | 2.3.1.0 | 1624__SBML_DOT>SBML_DOT__peg_._461 | -
rxn10206_c: anteisoheptadecanoyl-glycerol-3-phosphate O-acyltransferase | Glycerol-3-phosphate + fa12coa -> CoA + 1-anteisoheptadecanoyl-sn-glycerol 3-phosphate | cytosol | 2.3.1.15 | - | -
rxn10215_c: anteisoheptadecanoyl-1-acylglycerol-3-phosphate O-acyltransferase | fa12coa + 1-anteisoheptadecanoyl-sn-glycerol 3-phosphate -> CoA + H+ + 1,2-dianteisoheptadecanoyl-sn-glycerol 3-phosphate | cytosol | 2.3.1.51 | - | -
rxn10254_c: anteisoheptadecanoyl-Diacylglycerol kinase | ATP + 1,2-Dianteisoheptadecanoyl-sn-glycerol <-> ADP + 1,2-dianteisoheptadecanoyl-sn-glycerol 3-phosphate | cytosol | 2.7.1.107 | 1624__SBML_DOT>SBML_DOT__peg_._926 | -
rxn10221_c: anteisoheptadecanoyl-phosphatidate cytidylyltransferase | CTP + 1,2-dianteisoheptadecanoyl-sn-glycerol 3-phosphate <-> PPi + H+ + CDP-1,2-dianteisoheptadecanoylglycerol | cytosol | 2.7.7.41 | 1624__SBML_DOT>SBML_DOT__peg_._590 | -
rxn10260_c: anteisoheptadecanoyl-CDPdiacylglycerol:sn-glycerol-3-phosphate 3-phosphatidyltransferase | Glycerol-3-phosphate + CDP-1,2-dianteisoheptadecanoylglycerol <-> CMP + Dianteisoheptadecanoylphosphatidylglycerophosphate | cytosol | 2.7.8.5 | 1624__SBML_DOT>SBML_DOT__peg_._1454 | -
rxn10266_c: anteisoheptadecanoyl-Phosphatidylglycerophosphate phosphohydrolase | H2O + Dianteisoheptadecanoylphosphatidylglycerophosphate -> Phosphate + H+ + Dianteisoheptadecanoylphosphatidylglycerol | cytosol | 3.1.3.27 | - | -
rxn10338_c: anteisoheptadecanoyl-cardiolipin synthase | 2 Dianteisoheptadecanoylphosphatidylglycerol -> Glycerol + Anteisoheptadecanoylcardiolipin (B. subtilis) | cytosol | - | - | -
rxn08669_c: Glycerophosphodiester phosphodiesterase (Glycerophosphoglycerol) | H2O + Glycerophosphoglycerol <-> H+ + Glycerol-3-phosphate + Glycerol | cytosol | 3.1.4.46 | 1624__SBML_DOT>SBML_DOT__peg_._101 or 1624__SBML_DOT>SBML_DOT__peg_._199 or 1624__SBML_DOT>SBML_DOT__peg_._200 | -
rxn10262_c: isopentadecanoyl-CDPdiacylglycerol:sn-glycerol-3-phosphate 3-phosphatidyltransferase | Glycerol-3-phosphate + CDP-1,2-diisopentadecanoylglycerol <-> CMP + Diisopentadecanoylphosphatidylglycerophosphate | cytosol | 2.7.8.5 | 1624__SBML_DOT>SBML_DOT__peg_._1454 | -
rxn10263_c: anteisopentadecanoyl-CDPdiacylglycerol:sn-glycerol-3-phosphate 3-phosphatidyltransferase | Glycerol-3-phosphate + CDP-1,2-dianteisopentadecanoylglycerol <-> CMP + Dianteisopentadecanoylphosphatidylglycerophosphate | cytosol | 2.7.8.5 | 1624__SBML_DOT>SBML_DOT__peg_._1454 | -
rxn09111_c: Phosphatidylglycerol synthase (n-C16:0) | Glycerol-3-phosphate + CDP-1,2-dihexadecanoylglycerol <-> CMP + Phosphatidylglycerophosphate dihexadecanoyl | cytosol | 2.7.8.5 | 1624__SBML_DOT>SBML_DOT__peg_._1454 | -
rxn09114_c: Phosphatidylglycerol synthase (n-C18:1) | Glycerol-3-phosphate + CDP-1,2-dioctadec-11-enoylglycerol <-> CMP + Phosphatidylglycerophosphate dioctadec-11-enoyl | cytosol | 2.7.8.5 | 1624__SBML_DOT>SBML_DOT__peg_._1454 | -
rxn10264_c: isohexadecanoyl-CDPdiacylglycerol:sn-glycerol-3-phosphate 3-phosphatidyltransferase | Glycerol-3-phosphate + CDP-1,2-diisohexadecanoylglycerol <-> CMP + Diisohexadecanoylphosphatidylglycerophosphate | cytosol | 2.7.8.5 | 1624__SBML_DOT>SBML_DOT__peg_._1454 | -
rxn08557_c: glycerol-3-phosphate dehydrogenase (menaquinone-8) | Glycerol-3-phosphate + Menaquinone 8 -> Glycerone-phosphate + Menaquinol 8 | cytosol | 1.1.99.5 | 1624__SBML_DOT>SBML_DOT__peg_._1593 | -
rxn00743_c: Glycerone phosphate phosphohydrolase (alkaline optimum) | H2O + Glycerone-phosphate -> Phosphate + Glycerone | cytosol | 3.1.3.1, 3.1.3.2 | 1624__SBML_DOT>SBML_DOT__peg_._1956 | -
rxn09113_c: Phosphatidylglycerol synthase (n-C18:0) | Glycerol-3-phosphate + CDP-1,2-dioctadecanoylglycerol <-> CMP + Phosphatidylglycerophosphate dioctadecanoyl | cytosol | 2.7.8.5 | 1624__SBML_DOT>SBML_DOT__peg_._1454 | -
rxn09110_c: Phosphatidylglycerol synthase (n-C14:1) | Glycerol-3-phosphate + CDP-1,2-ditetradec-7-enoylglycerol <-> CMP + Phosphatidylglycerophosphate ditetradec-7-enoyl | cytosol | 2.7.8.5 | 1624__SBML_DOT>SBML_DOT__peg_._1454 | -
rxn09109_c: Phosphatidylglycerol synthase (n-C14:0) | Glycerol-3-phosphate + CDP-1,2-ditetradecanoylglycerol <-> CMP + Phosphatidylglycerophosphate ditetradecanoyl | cytosol | 2.7.8.5 | 1624__SBML_DOT>SBML_DOT__peg_._1454 | -
rxn10259_c: isoheptadecanoyl-CDPdiacylglycerol:sn-glycerol-3-phosphate 3-phosphatidyltransferase | Glycerol-3-phosphate + CDP-1,2-diisoheptadecanoylglycerol <-> CMP + Diisoheptadecanoylphosphatidylglycerophosphate | cytosol | 2.7.8.5 | 1624__SBML_DOT>SBML_DOT__peg_._1454 | -
rxn10265_c: isoheptadecanoyl-Phosphatidylglycerophosphate phosphohydrolase | H2O + Diisoheptadecanoylphosphatidylglycerophosphate -> Phosphate + H+ + Diisoheptadecanoylphosphatidylglycerol | cytosol | 3.1.3.27 | - | -
rxn10337_c: isoheptadecanoyl-cardiolipin synthase | 2 Diisoheptadecanoylphosphatidylglycerol -> Glycerol + Isoheptadecanoylcardiolipin (B. subtilis) | cytosol | - | - | -
rxn10261_c: isotetradecanoyl-CDPdiacylglycerol:sn-glycerol-3-phosphate 3-phosphatidyltransferase | Glycerol-3-phosphate + CDP-1,2-diisotetradecanoylglycerol <-> CMP + Diisotetradecanoylphosphatidylglycerophosphate | cytosol | 2.7.8.5 | 1624__SBML_DOT>SBML_DOT__peg_._1454 | -
rxn09108_c: Phosphatidylglycerol synthase (n-C12:0) | Glycerol-3-phosphate + CDP-1,2-didodecanoylglycerol <-> CMP + Phosphatidylglycerophosphate didodecanoyl | cytosol | 2.7.8.5 | 1624__SBML_DOT>SBML_DOT__peg_._1454 | -
rxn09112_c: Phosphatidylglycerol synthase (n-C16:1) | Glycerol-3-phosphate + CDP-1,2-dihexadec-9-enoylglycerol <-> CMP + Phosphatidylglycerophosphate dihexadec-9-enoyl | cytosol | 2.7.8.5 | 1624__SBML_DOT>SBML_DOT__peg_._1454 | -
rxn10205_c: isoheptadecanoyl-glycerol-3-phosphate O-acyltransferase | Glycerol-3-phosphate + fa11coa -> CoA + 1-isoheptadecanoyl-sn-glycerol 3-phosphate | cytosol | 2.3.1.15 | - | -
rxn10214_c: isoheptadecanoyl-1-acylglycerol-3-phosphate O-acyltransferase | fa11coa + 1-isoheptadecanoyl-sn-glycerol 3-phosphate -> CoA + H+ + 1,2-diisoheptadecanoyl-sn-glycerol 3-phosphate | cytosol | 2.3.1.51 | - | -
rxn10253_c: isoheptadecanoyl-Diacylglycerol kinase | ATP + 1,2-Diisoheptadecanoyl-sn-glycerol <-> ADP + 1,2-diisoheptadecanoyl-sn-glycerol 3-phosphate | cytosol | 2.7.1.107 | 1624__SBML_DOT>SBML_DOT__peg_._926 | -
rxn10220_c: isoheptadecanoyl-phosphatidate cytidylyltransferase | CTP + 1,2-diisoheptadecanoyl-sn-glycerol 3-phosphate <-> PPi + H+ + CDP-1,2-diisoheptadecanoylglycerol | cytosol | 2.7.7.41 | 1624__SBML_DOT>SBML_DOT__peg_._590 | -
rxn10226_c: isoheptadecanoyl-CDPdiacylglycerol-serine O-phosphatidyltransferase | L-Serine + CDP-1,2-diisoheptadecanoylglycerol -> CMP + 2 H+ + Diisoheptadecanoylphosphatidylserine | cytosol | 2.7.8.8 | - | -
rxn10232_c: isoheptadecanoyl-phosphatidylserine decarboxylase | 2 H+ + Diisoheptadecanoylphosphatidylserine -> CO2 + Diisoheptadecanoylphosphatidylethanolamine | cytosol | 4.1.1.65 | - | -
rxn08822_c: Lysophospholipase L2 (2-acylglycerophosphotidate, n-C18:0) | 2 H+ + Glycerol-3-phosphate + ocdca -> H2O + 2-octadecanoyl-sn-glycerol 3-phosphate | cytosol | 3.1.1.5 | - | -
rxn09128_c: Phospholipase A1 (phosphatidate, n-C18:0) (periplasm) | H+ + ocdca + 2-octadecanoyl-sn-glycerol 3-phosphate -> H2O + 1,2-dioctadecanoyl-sn-glycerol 3-phosphate | cytosol | 3.1.1.32 | - | -
rxn08311_c: CDP-diacylglycerol synthetase (n-C18:0) | CTP + 1,2-dioctadecanoyl-sn-glycerol 3-phosphate <-> PPi + H+ + CDP-1,2-dioctadecanoylglycerol | cytosol | 2.7.7.41 | 1624__SBML_DOT>SBML_DOT__peg_._590 | -
rxn08299_c: diacylglycerol kinase (n-C18:0) | ATP + 1,2-Diacyl-sn-glycerol dioctadecanoyl <-> ADP + 1,2-dioctadecanoyl-sn-glycerol 3-phosphate | cytosol | 2.7.1.107 | 1624__SBML_DOT>SBML_DOT__peg_._926 | -
rxn10227_c: anteisoheptadecanoyl-CDPdiacylglycerol-serine O-phosphatidyltransferase | L-Serine + CDP-1,2-dianteisoheptadecanoylglycerol -> CMP + 2 H+ + Dianteisoheptadecanoylphosphatidylserine | cytosol | 2.7.8.8 | - | -
rxn10233_c: anteisoheptadecanoyl-phosphatidylserine decarboxylase | 2 H+ + Dianteisoheptadecanoylphosphatidylserine -> CO2 + Dianteisoheptadecanoylphosphatidylethanolamine | cytosol | 4.1.1.65 | - | -
rxn05451_c: 12-methyl-tetra-decanoyl-ACP:[acyl-carrier-protein] transferase | CoA + 2 H+ + 12-methyl-tetra-decanoyl-ACP <-> fa4coa + ACP | cytosol | 2.3.1.0 | 1624__SBML_DOT>SBML_DOT__peg_._461 | -
rxn05455_c: 12-methyl-tridecanoyl-ACP:[acyl-carrier-protein] transferase | CoA + 2 H+ + 12-methyl-tridecanoyl-ACP <-> fa1coa + ACP | cytosol | 2.3.1.0 | 1624__SBML_DOT>SBML_DOT__peg_._461 | -
rxn05454_c: 15-methyl-hexa-decanoyl-ACP:[acyl-carrier-protein] transferase | CoA + 2 H+ + 15-methyl-hexa-decanoyl-ACP <-> fa11coa + ACP | cytosol | 2.3.1.0 | 1624__SBML_DOT>SBML_DOT__peg_._461 | -
rxn05456_c: 14-methyl-pentadecanoyl-ACP:[acyl-carrier-protein] transferase | CoA + 2 H+ + 14-methyl-pentadecanoyl-ACP <-> fa6coa + ACP | cytosol | 2.3.1.0 | 1624__SBML_DOT>SBML_DOT__peg_._461 | -
rxn05383_c: 3-methylbutanoyl-CoA:[acyl-carrier-protein] transferase | Isovaleryl-CoA + ACP <-> CoA + H+ + isovaleryl-ACP | cytosol | 2.3.1.0 | 1624__SBML_DOT>SBML_DOT__peg_._461 | -
rxn05384_c: 3-methylbutanoyl-ACP:malonyl-[acyl-carrier-protein] C-acyltransferase (decarboxylating) | Malonyl-acyl-carrierprotein- + isovaleryl-ACP -> CO2 + ACP + 5-methyl-3-oxo-hexanoyl-ACP | cytosol | 2.3.1.0 | (1624__SBML_DOT>SBML_DOT__peg_._1330 or 1624__SBML_DOT>SBML_DOT__peg_._459) and 1624__SBML_DOT>SBML_DOT__peg_._463 | -
rxn05385_c: 5-methyl-3-oxo-hexanoyl-ACP:NADP+ oxidoreductase | NADPH + H+ + 5-methyl-3-oxo-hexanoyl-ACP -> NADP + 5-methyl-3-hydroxy-hexanoyl-ACP | cytosol | 1.1.1.0 | - | -
rxn05386_c: 5-methyl-3-hydroxy-hexanoyl-ACP hydro-lyase | 5-methyl-3-hydroxy-hexanoyl-ACP -> H2O + 5-methyl-trans-hex-2-enoyl-ACP | cytosol | 4.2.1.0 | - | -
rxn05439_c: 5-methyl-trans-hex-2-enoyl-ACP:NAD+ oxidoreductase (A-specific) | NADH + H+ + 5-methyl-trans-hex-2-enoyl-ACP -> NAD + 5-methyl-hexanoyl-ACP | cytosol | 1.3.1.0 | 1624__SBML_DOT>SBML_DOT__peg_._469 | -
rxn05388_c: 5-methyl-hexanoyl-ACP:malonyl-[acyl-carrier-protein] C-acyltransferase (decarboxylating) | Malonyl-acyl-carrierprotein- + 5-methyl-hexanoyl-ACP -> CO2 + ACP + 7-methyl-3-oxo-octanoyl-ACP | cytosol | 2.3.1.0 | (1624__SBML_DOT>SBML_DOT__peg_._1330 or 1624__SBML_DOT>SBML_DOT__peg_._459) and 1624__SBML_DOT>SBML_DOT__peg_._463 | -
rxn05389_c: 7-methyl-3-oxo-octanoyl-ACP:NADP+ oxidoreductase | NADPH + H+ + 7-methyl-3-oxo-octanoyl-ACP -> NADP + 7-methyl-3-hydroxy-octanoyl-ACP | cytosol | 1.1.1.0 | - | -
rxn05390_c: 7-methyl-3-hydroxy-octanoyl-ACP hydro-lyase | 7-methyl-3-hydroxy-octanoyl-ACP -> H2O + 7-methyl-trans-oct-2-enoyl-ACP | cytosol | 4.2.1.0 | - | -
rxn05440_c: 7-methyl-trans-oct-2-enoyl-ACP:NAD+ oxidoreductase (A-specific) | NADH + H+ + 7-methyl-trans-oct-2-enoyl-ACP -> NAD + 7-methyl-octanoyl-ACP | cytosol | 1.3.1.0 | 1624__SBML_DOT>SBML_DOT__peg_._469 | -
rxn05392_c: 7-methyl-octanoyl-ACP:malonyl-[acyl-carrier-protein] C-acyltransferase (decarboxylating) | Malonyl-acyl-carrierprotein- + 7-methyl-octanoyl-ACP -> CO2 + ACP + 9-methyl-3-oxo-decanoyl-ACP | cytosol | 2.3.1.0 | (1624__SBML_DOT>SBML_DOT__peg_._1330 or 1624__SBML_DOT>SBML_DOT__peg_._459) and 1624__SBML_DOT>SBML_DOT__peg_._463 | -
rxn05393_c: 9-methyl-3-oxo-decanoyl-ACP:NADP+ oxidoreductase | NADPH + H+ + 9-methyl-3-oxo-decanoyl-ACP -> NADP + 9-methyl-3-hydroxy-decanoyl-ACP | cytosol | 1.1.1.0 | - | -
rxn05394_c: 9-methyl-3-hydroxy-decanoyl-ACP hydro-lyase | 9-methyl-3-hydroxy-decanoyl-ACP -> H2O + 9-methyl-trans-dec-2-enoyl-ACP | cytosol | 4.2.1.0 | - | -
rxn05441_c: 9-methyl-trans-dec-2-enoyl-ACP:NAD+ oxidoreductase (A-specific) | NADH + H+ + 9-methyl-trans-dec-2-enoyl-ACP -> NAD + 9-methyl-decanoyl-ACP | cytosol | 1.3.1.0 | 1624__SBML_DOT>SBML_DOT__peg_._469 | -
rxn05396_c: 9-methyl-decanoyl-ACP:malonyl-[acyl-carrier-protein] C-acyltransferase (decarboxylating) | Malonyl-acyl-carrierprotein- + 9-methyl-decanoyl-ACP -> CO2 + ACP + 11-methyl-3-oxo-dodecanoyl-ACP | cytosol | 2.3.1.0 | (1624__SBML_DOT>SBML_DOT__peg_._1330 or 1624__SBML_DOT>SBML_DOT__peg_._459) and 1624__SBML_DOT>SBML_DOT__peg_._463 | -
rxn05397_c: 11-methyl-3-oxo-dodecanoyl-ACP:NADP+ oxidoreductase | NADPH + H+ + 11-methyl-3-oxo-dodecanoyl-ACP -> NADP + 11-methyl-3-hydroxy-dodecanoyl-ACP | cytosol | 1.1.1.0 | - | -
rxn05398_c: 11-methyl-3-hydroxy-dodecanoyl-ACP hydro-lyase | 11-methyl-3-hydroxy-dodecanoyl-ACP -> H2O + 11-methyl-trans-dodec-2-enoyl-ACP | cytosol | 4.2.1.0 | - | -
rxn05442_c: 11-methyl-trans-dodec-2-enoyl-ACP:NAD+ oxidoreductase (A-specific) | NADH + H+ + 11-methyl-trans-dodec-2-enoyl-ACP -> NAD + 11-methyl-dodecanoyl-ACP | cytosol | 1.3.1.0 | 1624__SBML_DOT>SBML_DOT__peg_._469 | -
rxn05400_c: 11-methyl-dodecanoyl-ACP:malonyl-[acyl-carrier-protein] C-acyltransferase (decarboxylating) | Malonyl-acyl-carrierprotein- + 11-methyl-dodecanoyl-ACP -> CO2 + ACP + 13-methyl-3-oxo-tetra-decanoyl-ACP | cytosol | 2.3.1.0 | (1624__SBML_DOT>SBML_DOT__peg_._1330 or 1624__SBML_DOT>SBML_DOT__peg_._459) and 1624__SBML_DOT>SBML_DOT__peg_._463 | -
rxn05401_c: 13-methyl-3-oxo-tetra-decanoyl-ACP:NADP+ oxidoreductase | NADPH + H+ + 13-methyl-3-oxo-tetra-decanoyl-ACP -> NADP + 13-methyl-3-hydroxy-tetra-decanoyl-ACP | cytosol | 1.1.1.0 | - | -
rxn05402_c: 13-methyl-3-hydroxy-tetra-decanoyl-ACP hydro-lyase | 13-methyl-3-hydroxy-tetra-decanoyl-ACP -> H2O + 13-methyl-trans-tetra-dec-2-enoyl-ACP | cytosol | 4.2.1.0 | - | -
rxn05443_c: 13-methyl-trans-tetra-dec-2-enoyl-ACP:NAD+ oxidoreductase (A-specific) | NADH + H+ + 13-methyl-trans-tetra-dec-2-enoyl-ACP -> NAD + 13-methyl-tetra-decanoyl-ACP | cytosol | 1.3.1.0 | 1624__SBML_DOT>SBML_DOT__peg_._469 | -
rxn05404_c: 13-methyl-tetra-decanoyl-ACP:malonyl-[acyl-carrier-protein] C-acyltransferase (decarboxylating) | Malonyl-acyl-carrierprotein- + 13-methyl-tetra-decanoyl-ACP -> CO2 + ACP + 15-methyl-3-oxo-hexa-decanoyl-ACP | cytosol | 2.3.1.0 | (1624__SBML_DOT>SBML_DOT__peg_._1330 or 1624__SBML_DOT>SBML_DOT__peg_._459) and 1624__SBML_DOT>SBML_DOT__peg_._463 | -
rxn05405_c: 15-methyl-3-oxo-hexa-decanoyl-ACP:NADP+ oxidoreductase | NADPH + H+ + 15-methyl-3-oxo-hexa-decanoyl-ACP -> NADP + 15-methyl-3-hydroxy-hexa-decanoyl-ACP | cytosol | 1.1.1.0 | - | -
rxn05406_c: 15-methyl-3-hydroxy-hexa-decanoyl-ACP hydro-lyase | 15-methyl-3-hydroxy-hexa-decanoyl-ACP -> H2O + 15-methyl-trans-hexa-dec-2-enoyl-ACP | cytosol | 4.2.1.0 | - | -
rxn05444_c: 15-methyl-trans-hexa-dec-2-enoyl-ACP:NAD+ oxidoreductase (A-specific) | NADH + H+ + 15-methyl-trans-hexa-dec-2-enoyl-ACP -> NAD + 15-methyl-hexa-decanoyl-ACP | cytosol | 1.3.1.0 | 1624__SBML_DOT>SBML_DOT__peg_._469 | -
rxn05360_c: 4-methyl-3-oxo-hexanoyl-ACP:NADP+ oxidoreductase | NADPH + H+ + 4-methyl-3-oxo-hexanoyl-ACP -> NADP + 4-methyl-3-hydroxy-hexanoyl-ACP | cytosol | 1.1.1.0 | - | -
rxn05361_c: 4-methyl-3-hydroxy-hexanoyl-ACP hydro-lyase | 4-methyl-3-hydroxy-hexanoyl-ACP -> H2O + 4-methyl-trans-hex-2-enoyl-ACP | cytosol | 4.2.1.0 | - | -
rxn05433_c: 4-methyl-trans-hex-2-enoyl-ACP:NAD+ oxidoreductase (A-specific) | NADH + H+ + 4-methyl-trans-hex-2-enoyl-ACP -> NAD + 4-methyl-hexanoyl-ACP | cytosol | 1.3.1.0 | 1624__SBML_DOT>SBML_DOT__peg_._469 | -
rxn05363_c: 4-methyl-hexanoyl-ACP:malonyl-[acyl-carrier-protein] C-acyltransferase (decarboxylating) | Malonyl-acyl-carrierprotein- + 4-methyl-hexanoyl-ACP -> CO2 + ACP + 6-methyl-3-oxo-octanoyl-ACP | cytosol | 2.3.1.0 | (1624__SBML_DOT>SBML_DOT__peg_._1330 or 1624__SBML_DOT>SBML_DOT__peg_._459) and 1624__SBML_DOT>SBML_DOT__peg_._463 | -
rxn05364_c: 6-methyl-3-oxo-octanoyl-ACP:NADP+ oxidoreductase | NADPH + H+ + 6-methyl-3-oxo-octanoyl-ACP -> NADP + 6-methyl-3-hydroxy-octanoyl-ACP | cytosol | 1.1.1.0 | - | -
rxn05365_c: 6-methyl-3-hydroxy-octanoyl-ACP hydro-lyase | 6-methyl-3-hydroxy-octanoyl-ACP -> H2O + 6-methyl-trans-oct-2-enoyl-ACP | cytosol | 4.2.1.0 | - | -
rxn05434_c: 6-methyl-trans-oct-2-enoyl-ACP:NAD+ oxidoreductase (A-specific) | NADH + H+ + 6-methyl-trans-oct-2-enoyl-ACP -> NAD + 6-methyl-octanoyl-ACP | cytosol | 1.3.1.0 | 1624__SBML_DOT>SBML_DOT__peg_._469 | -
rxn05367_c: 6-methyl-octanoyl-ACP:malonyl-[acyl-carrier-protein] C-acyltransferase (decarboxylating) | Malonyl-acyl-carrierprotein- + 6-methyl-octanoyl-ACP -> CO2 + ACP + 8-methyl-3-oxo-decanoyl-ACP | cytosol | 2.3.1.0 | (1624__SBML_DOT>SBML_DOT__peg_._1330 or 1624__SBML_DOT>SBML_DOT__peg_._459) and 1624__SBML_DOT>SBML_DOT__peg_._463 | -
rxn05368_c: 8-methyl-3-oxo-decanoyl-ACP:NADP+ oxidoreductase | NADPH + H+ + 8-methyl-3-oxo-decanoyl-ACP -> NADP + 8-methyl-3-hydroxy-decanoyl-ACP | cytosol | 1.1.1.0 | - | -
rxn05369_c: 8-methyl-3-hydroxy-decanoyl-ACP hydro-lyase | 8-methyl-3-hydroxy-decanoyl-ACP -> H2O + 8-methyl-trans-dec-2-enoyl-ACP | cytosol | 4.2.1.0 | - | -
rxn05435_c: 8-methyl-trans-dec-2-enoyl-ACP:NAD+ oxidoreductase (A-specific) | NADH + H+ + 8-methyl-trans-dec-2-enoyl-ACP -> NAD + 8-methyl-decanoyl-ACP | cytosol | 1.3.1.0 | 1624__SBML_DOT>SBML_DOT__peg_._469 | -
rxn05371_c: 8-methyl-decanoyl-ACP:malonyl-[acyl-carrier-protein] C-acyltransferase (decarboxylating) | Malonyl-acyl-carrierprotein- + 8-methyl-decanoyl-ACP -> CO2 + ACP + 10-methyl-3-oxo-dodecanoyl-ACP | cytosol | 2.3.1.0 | (1624__SBML_DOT>SBML_DOT__peg_._1330 or 1624__SBML_DOT>SBML_DOT__peg_._459) and 1624__SBML_DOT>SBML_DOT__peg_._463 | -
rxn05372_c: 10-methyl-3-oxo-dodecanoyl-ACP:NADP+ oxidoreductase | NADPH + H+ + 10-methyl-3-oxo-dodecanoyl-ACP -> NADP + 10-methyl-3-hydroxy-dodecanoyl-ACP | cytosol | 1.1.1.0 | - | -
rxn05373_c: 10-methyl-3-hydroxy-dodecanoyl-ACP hydro-lyase | 10-methyl-3-hydroxy-dodecanoyl-ACP -> H2O + 10-methyl-trans-dodec-2-enoyl-ACP | cytosol | 4.2.1.0 | - | -
rxn05436_c: 10-methyl-trans-dodec-2-enoyl-ACP:NAD+ oxidoreductase (A-specific) | NADH + H+ + 10-methyl-trans-dodec-2-enoyl-ACP -> NAD + 10-methyl-dodecanoyl-ACP | cytosol | 1.3.1.0 | 1624__SBML_DOT>SBML_DOT__peg_._469 | -
rxn05375_c: 10-methyl-dodecanoyl-ACP:malonyl-[acyl-carrier-protein] C-acyltransferase (decarboxylating) | Malonyl-acyl-carrierprotein- + 10-methyl-dodecanoyl-ACP -> CO2 + ACP + 12-methyl-3-oxo-tetra-decanoyl-ACP | cytosol | 2.3.1.0 | (1624__SBML_DOT>SBML_DOT__peg_._1330 or 1624__SBML_DOT>SBML_DOT__peg_._459) and 1624__SBML_DOT>SBML_DOT__peg_._463 | -
rxn05376_c: 12-methyl-3-oxo-tetra-decanoyl-ACP:NADP+ oxidoreductase | NADPH + H+ + 12-methyl-3-oxo-tetra-decanoyl-ACP -> NADP + 12-methyl-3-hydroxy-tetra-decanoyl-ACP | cytosol | 1.1.1.0 | - | -
rxn05377_c: 12-methyl-3-hydroxy-tetra-decanoyl-ACP hydro-lyase | 12-methyl-3-hydroxy-tetra-decanoyl-ACP -> H2O + 12-methyl-trans-tetra-dec-2-enoyl-ACP | cytosol | 4.2.1.0 | - | -
rxn05437_c: 12-methyl-trans-tetra-dec-2-enoyl-ACP:NAD+ oxidoreductase (A-specific) | NADH + H+ + 12-methyl-trans-tetra-dec-2-enoyl-ACP -> NAD + 12-methyl-tetra-decanoyl-ACP | cytosol | 1.3.1.0 | 1624__SBML_DOT>SBML_DOT__peg_._469 | -
rxn05379_c: 12-methyl-tetra-decanoyl-ACP:malonyl-[acyl-carrier-protein] C-acyltransferase (decarboxylating) | Malonyl-acyl-carrierprotein- + 12-methyl-tetra-decanoyl-ACP -> CO2 + ACP + 14-methyl-3-oxo-hexa-decanoyl-ACP | cytosol | 2.3.1.0 | (1624__SBML_DOT>SBML_DOT__peg_._1330 or 1624__SBML_DOT>SBML_DOT__peg_._459) and 1624__SBML_DOT>SBML_DOT__peg_._463 | -
rxn05380_c: 14-methyl-3-oxo-hexa-decanoyl-ACP:NADP+ oxidoreductase | NADPH + H+ + 14-methyl-3-oxo-hexa-decanoyl-ACP -> NADP + 14-methyl-3-hydroxy-hexa-decanoyl-ACP | cytosol | 1.1.1.0 | - | -
rxn05381_c: 14-methyl-3-hydroxy-hexa-decanoyl-ACP hydro-lyase | 14-methyl-3-hydroxy-hexa-decanoyl-ACP -> H2O + 14-methyl-trans-hexa-dec-2-enoyl-ACP | cytosol | 4.2.1.0 | - | -
rxn05438_c: 14-methyl-trans-hexa-dec-2-enoyl-ACP:NAD+ oxidoreductase (A-specific) | NADH + H+ + 14-methyl-trans-hexa-dec-2-enoyl-ACP -> NAD + 14-methyl-hexa-decanoyl-ACP | cytosol | 1.3.1.0 | 1624__SBML_DOT>SBML_DOT__peg_._469 | -
rxn13783_c: DNA replication | -> DNA replication | cytosol | - | (1624__SBML_DOT>SBML_DOT__peg_._1818 or 1624__SBML_DOT>SBML_DOT__peg_._915) and (1624__SBML_DOT>SBML_DOT__peg_._645 or 1624__SBML_DOT>SBML_DOT__peg_._646) and 1624__SBML_DOT>SBML_DOT__peg_._1251 and 1624__SBML_DOT>SBML_DOT__peg_._1252 and 1624__SBML_DOT>SBML_DOT__peg_._1255 and 1624__SBML_DOT>SBML_DOT__peg_._1256 and 1624__SBML_DOT>SBML_DOT__peg_._1258 and 1624__SBML_DOT>SBML_DOT__peg_._1361 and 1624__SBML_DOT>SBML_DOT__peg_._1366 and 1624__SBML_DOT>SBML_DOT__peg_._41 and 1624__SBML_DOT>SBML_DOT__peg_._504 and 1624__SBML_DOT>SBML_DOT__peg_._662 and 1624__SBML_DOT>SBML_DOT__peg_._755 and 1624__SBML_DOT>SBML_DOT__peg_._797 and 1624__SBML_DOT>SBML_DOT__peg_._894 and 1624__SBML_DOT>SBML_DOT__peg_._900 and 1624__SBML_DOT>SBML_DOT__peg_._901 and 1624__SBML_DOT>SBML_DOT__peg_._973 and 1624__SBML_DOT>SBML_DOT__peg_._974 | -
rxn02898_c: O-Succinylbenzoyl-CoA 1,4-dihydroxy-2-naphthoate-lyase | Succinylbenzoyl-CoA <-> CoA + 1-4-Dihydroxy-2-naphthoate | cytosol | 4.1.3.36 | 1624__SBML_DOT>SBML_DOT__peg_._1033 | -
rxn00771_c: ATP:D-ribose-5-phosphate 1-phosphotransferase | ATP + H+ + ribose-5-phosphate <-> ADP + Ribose 1,5-bisphosphate | cytosol | 2.7.1.18 | 1624__SBML_DOT>SBML_DOT__peg_._619 | -
rxn03463_c: rxn03463 | CMP-N-acetylneuraminate + GT1a <-> CMP + H+ + GQ1 | cytosol | 2.4.99.8 | 1624__SBML_DOT>SBML_DOT__peg_._561 | -
rxn00816_c: Lactose galactohydrolase | H2O + LACT <-> D-Glucose + Galactose | cytosol | 3.2.1.108, 3.2.1.23 | (1624__SBML_DOT>SBML_DOT__peg_._1531 or 1624__SBML_DOT>SBML_DOT__peg_._1532) or (1624__SBML_DOT>SBML_DOT__peg_._1531 or 1624__SBML_DOT>SBML_DOT__peg_._1532) | -
rxn00223_c: D-glucose aldose-ketose-isomerase | D-Glucose <-> D-Fructose | cytosol | 5.3.1.5 | 1624__SBML_DOT>SBML_DOT__peg_._471 | -
rxn00547_c: ATP:D-fructose 6-phosphotransferase | ATP + D-Fructose <-> ADP + H+ + D-fructose-6-phosphate | cytosol | 2.7.1.1, 2.7.1.4 | 1624__SBML_DOT>SBML_DOT__peg_._351 | -
rxn00557_c: ITP:D-fructose-6-phosphate 1-phosphotransferase | ITP + D-fructose-6-phosphate <-> H+ + IDP + D-fructose-1,6-bisphosphate | cytosol | 2.7.1.11 | 1624__SBML_DOT>SBML_DOT__peg_._155 or 1624__SBML_DOT>SBML_DOT__peg_._541 | -
rxn00556_c: UTP:D-fructose-6-phosphate 1-phosphotransferase | UTP + D-fructose-6-phosphate <-> UDP + H+ + D-fructose-1,6-bisphosphate | cytosol | 2.7.1.11 | 1624__SBML_DOT>SBML_DOT__peg_._155 or 1624__SBML_DOT>SBML_DOT__peg_._541 | -
rxn04043_c: ADP:D-fructose-6-phosphate 1-phosphotransferase | ADP + D-fructose-6-phosphate <-> AMP + 2 H+ + D-fructose-1,6-bisphosphate | cytosol | 2.7.1.146 | 1624__SBML_DOT>SBML_DOT__peg_._1185 | -